One subsystem of Sinorhizobium_meliloti_1021_SEED_model (diCenzo-GC/S_meliloti_TnSeq_redundancy), a genome-scale metabolic model of Sinorhizobium meliloti 1021: 3 reactions and 3 genes.
The model file names no subsystems; reactions are grouped by the subsystem or pathway that their identifiers have in BiGG, VMH, KEGG or MetaCyc, so a group may be only a fragment of its pathway.

reaction | equation | compartment | EC | gene rule | PMID
L-Idonate:NADP oxidoreductase | L-Idonate + NADP <-> H+ + 5-Dehydrogluconate + NADPH | cytosol_0 | 1.1.1.128 | sma0512 or smb20445 | -
L-Idonate:NAD oxidoreductase | L-Idonate + NAD <-> H+ + NADH + 5-Dehydrogluconate | cytosol_0 | 1.1.1.264 | sma0512 or smb20445 | -
D-Gluconate:NADP+ 5-oxidoreductase | NADP + GLCN <-> H+ + 5-Dehydrogluconate + NADPH | cytosol_0 | 1.1.1.69 | smb20692 | -

Subsystem: L-idonate degradation